A KEGG organism pathway
Organism: Helicobacter pylori oki154 (Prokaryotes > Bacteria > Campylobacterota > Helicobacter)
Derived from the reference map by orthology, which does not show that the pathway is active here.

Reaction sequence 1:
Step 1: L-Serine => O-Acetyl-L-serine. L-Serine + Acetyl-CoA <=> O-Acetyl-L-serine + CoA (R00586, EC 2.3.1.30). Catalysed by serine O-acetyltransferase: HPOKI154_06095.
Step 2: O-Acetyl-L-serine + Hydrogen sulfide => L-Cysteine. O-Acetyl-L-serine + Hydrogen sulfide <=> L-Cysteine + Acetate (R00897, EC 2.5.1.47). Catalysed by cysteine synthase: HPOKI154_00620.

Name of this pathway: Sulfur metabolism - Helicobacter pylori oki154
KEGG pathway hpye00920
Class: Metabolism > Energy metabolism

Sulfur is an essential element for life and the metabolism of organic sulfur compounds plays an important role in the global sulfur cycle. Sulfur occurs in various oxidation states ranging from +6 in sulfate to -2 in sulfide (H2S). Sulfate reduction can occur in both an energy consuming assimilatory pathway and an energy producing dissimilatory pathway. The assimilatory pathway, which is found in a wide range of organisms, produces reduced sulfur compounds for the biosynthesis of S-containing amino acids and does not lead to direct excretion of sulfide. In the dissimilatory pathway, which is restricted to obligatory anaerobic bacterial and archaeal lineages, sulfate (or sulfur) is the terminal electron acceptor of the respiratory chain producing large quantities of inorganic sulfide. Both pathways start from the activation of sulfate by reaction with ATP to form adenylyl sulfate (APS). In the assimilatory pathway APS is converted to 3'-phosphoadenylyl sulfate (PAPS) and then reduced to sulfite, and sulfite is further reduced to sulfide by the assimilatory sulfite reductase. In the dissimilatory pathway APS is directly reduced to sulfite, and sulfite is further reduced to sulfide by the dissimilatory sulfite reductase. The capacity for oxidation of sulfur is quite widespread among bacteria and archaea, comprising phototrophs and chemolithoautotrophs. The SOX (sulfur-oxidation) system is a well-known sulfur oxidation pathway and is found in both photosynthetic and non-photosynthetic sulfur-oxidizing bacteria. Green sulfur bacteria and purple sulfur bacteria carry out anoxygenic photosynthesis with reduced sulfur compounds such as sulfide and elemental sulfur, as well as thiosulfate (in some species with the SOX system), as the electron donor for photoautotrophic growth. In some chemolithoautotrophic sulfur oxidizers (such as Thiobacillus denitrificans), it has been suggested that dissimilatory sulfur reduction enzymes operate in the reverse direction, forming a sulfur oxidation pathway from sulfite to APS and then to sulfate.

Modules complete in this genome:
Cysteine biosynthesis, serine => cysteine (M00021)
